A KEGG organism pathway
Organism: Sulfitobacter sp. JL08 (Prokaryotes > Bacteria > Alphaproteobacteria > Sulfitobacter)
Genes are placed on KEGG's reference pathway by orthology. The organism may not use every step.

Reaction sequence 1
(1) Pyruvate => (S)-2-Acetolactate. (S)-2-Acetolactate + CO2 <=> 2 Pyruvate (R00226, EC 2.2.1.6). Catalysed by acetolactate synthase I/II/III large subunit: C1J05_12230, C1J05_12710, C1J05_16135, C1J05_16165; acetolactate synthase I/III small subunit: C1J05_12715.
(2) (S)-2-Acetolactate <=> 3-Hydroxy-3-methyl-2-oxobutanoic acid (R05071, EC 1.1.1.86). Catalysed by ketol-acid reductoisomerase: C1J05_05715.
(3) 3-Hydroxy-3-methyl-2-oxobutanoic acid => (R)-2,3-Dihydroxy-3-methylbutanoate. (R)-2,3-Dihydroxy-3-methylbutanoate + NADP+ <=> 3-Hydroxy-3-methyl-2-oxobutanoic acid + NADPH + H+ (R04440, EC 1.1.1.86). Catalysed by ketol-acid reductoisomerase: C1J05_05715.
- Alternative to steps 2-3: (S)-2-Acetolactate => (R)-2,3-Dihydroxy-3-methylbutanoate. (R)-2,3-Dihydroxy-3-methylbutanoate + NADP+ <=> (S)-2-Acetolactate + NADPH + H+ (R04439, EC 1.1.1.86). Catalysed by ketol-acid reductoisomerase: C1J05_05715.
(4) (R)-2,3-Dihydroxy-3-methylbutanoate => 3-Methyl-2-oxobutanoic acid. (R)-2,3-Dihydroxy-3-methylbutanoate <=> 3-Methyl-2-oxobutanoic acid + H2O (R04441, EC 4.2.1.9). Catalysed by dihydroxy-acid dehydratase: ilvD (C1J05_16530).
(5) 3-Methyl-2-oxobutanoic acid <=> L-Valine. L-Valine + 2-Oxoglutarate <=> 3-Methyl-2-oxobutanoic acid + L-Glutamate (R01214, EC 2.6.1.42). Catalysed by branched-chain amino acid aminotransferase: C1J05_17940, C1J05_19925, C1J05_20575.
(6) New starting compound: 2-Oxobutanoate => (S)-2-Aceto-2-hydroxybutanoate. Pyruvate + 2-Oxobutanoate <=> (S)-2-Aceto-2-hydroxybutanoate + CO2 (R08648, EC 2.2.1.6). Catalysed by acetolactate synthase I/II/III large subunit: C1J05_12230, C1J05_12710, C1J05_16135, C1J05_16165; acetolactate synthase I/III small subunit: C1J05_12715.
(7) (S)-2-Aceto-2-hydroxybutanoate <=> (R)-3-Hydroxy-3-methyl-2-oxopentanoate (R05069, EC 1.1.1.86). Catalysed by ketol-acid reductoisomerase: C1J05_05715.
(8) (R)-3-Hydroxy-3-methyl-2-oxopentanoate => (R)-2,3-Dihydroxy-3-methylpentanoate. (R)-2,3-Dihydroxy-3-methylpentanoate + NADP+ <=> (R)-3-Hydroxy-3-methyl-2-oxopentanoate + NADPH + H+ (R05068, EC 1.1.1.86). Catalysed by ketol-acid reductoisomerase: C1J05_05715.
(9) (R)-2,3-Dihydroxy-3-methylpentanoate => (S)-3-Methyl-2-oxopentanoic acid. (R)-2,3-Dihydroxy-3-methylpentanoate <=> (S)-3-Methyl-2-oxopentanoic acid + H2O (R05070, EC 4.2.1.9). Catalysed by dihydroxy-acid dehydratase: ilvD.
(10) (S)-3-Methyl-2-oxopentanoic acid <=> L-Isoleucine. L-Isoleucine + 2-Oxoglutarate <=> (S)-3-Methyl-2-oxopentanoic acid + L-Glutamate (R02199, EC 2.6.1.42). Catalysed by branched-chain amino acid aminotransferase: C1J05_17940, C1J05_19925, C1J05_20575.

Reaction sequence 2
(1) L-Aspartate => 4-Phospho-L-aspartate. ATP + L-Aspartate <=> ADP + 4-Phospho-L-aspartate (R00480, EC 2.7.2.4). Catalysed by aspartate kinase: C1J05_15115.
(2) 4-Phospho-L-aspartate => L-Aspartate 4-semialdehyde. L-Aspartate 4-semialdehyde + Orthophosphate + NADP+ <=> 4-Phospho-L-aspartate + NADPH + H+ (R02291, EC 1.2.1.11). Catalysed by aspartate-semialdehyde dehydrogenase: C1J05_00185.
(3) L-Aspartate 4-semialdehyde => (2S,4S)-4-Hydroxy-2,3,4,5-tetrahydrodipicolinate. L-Aspartate 4-semialdehyde + Pyruvate <=> (2S,4S)-4-Hydroxy-2,3,4,5-tetrahydrodipicolinate + H2O (R10147, EC 4.3.3.7). Catalysed by 4-hydroxy-tetrahydrodipicolinate synthase: C1J05_18770, C1J05_19115, C1J05_19660.
(4) (2S,4S)-4-Hydroxy-2,3,4,5-tetrahydrodipicolinate => 2,3,4,5-Tetrahydrodipicolinate. 2,3,4,5-Tetrahydrodipicolinate + NAD+ + H2O <=> (2S,4S)-4-Hydroxy-2,3,4,5-tetrahydrodipicolinate + NADH + H+ (R04198, EC 1.17.1.8). Catalysed by 4-hydroxy-tetrahydrodipicolinate reductase: C1J05_00735. Alternatively: 2,3,4,5-Tetrahydrodipicolinate + NADP+ + H2O <=> (2S,4S)-4-Hydroxy-2,3,4,5-tetrahydrodipicolinate + NADPH + H+ (R04199, EC 1.17.1.8). Catalysed by 4-hydroxy-tetrahydrodipicolinate reductase: C1J05_00735.
(5) 2,3,4,5-Tetrahydrodipicolinate => N-Succinyl-2-L-amino-6-oxoheptanedioate. Succinyl-CoA + 2,3,4,5-Tetrahydrodipicolinate + H2O <=> CoA + N-Succinyl-2-L-amino-6-oxoheptanedioate (R04365, EC 2.3.1.117). Catalysed by 2,3,4,5-tetrahydropyridine-2,6-dicarboxylate N-succinyltransferase: dapD (C1J05_20965).
(6) N-Succinyl-2-L-amino-6-oxoheptanedioate => N-Succinyl-LL-2,6-diaminoheptanedioate. N-Succinyl-LL-2,6-diaminoheptanedioate + 2-Oxoglutarate <=> N-Succinyl-2-L-amino-6-oxoheptanedioate + L-Glutamate (R04475, EC 2.6.1.17). Catalysed by acetylornithine/N-succinyldiaminopimelate aminotransferase: C1J05_16145.
(7) N-Succinyl-LL-2,6-diaminoheptanedioate => LL-2,6-Diaminoheptanedioate. N-Succinyl-LL-2,6-diaminoheptanedioate + H2O <=> Succinate + LL-2,6-Diaminoheptanedioate (R02734, EC 3.5.1.18). Catalysed by succinyl-diaminopimelate desuccinylase: C1J05_00280, C1J05_20940.
(8) LL-2,6-Diaminoheptanedioate <=> meso-2,6-Diaminoheptanedioate (R02735, EC 5.1.1.7). Catalysed by diaminopimelate epimerase: C1J05_20000.
(9) meso-2,6-Diaminoheptanedioate => L-Lysine. meso-2,6-Diaminoheptanedioate <=> L-Lysine + CO2 (R00451, EC 4.1.1.20). Catalysed by diaminopimelate decarboxylase: lysA (C1J05_18195).

Reaction sequence 3
(1) Phosphoenolpyruvate + D-Erythrose 4-phosphate => 2-Dehydro-3-deoxy-D-arabino-heptonate 7-phosphate. Phosphoenolpyruvate + D-Erythrose 4-phosphate + H2O <=> 2-Dehydro-3-deoxy-D-arabino-heptonate 7-phosphate + Orthophosphate (R01826, EC 2.5.1.54). Catalysed by 3-deoxy-7-phosphoheptulonate synthase: C1J05_10245.
(2) 2-Dehydro-3-deoxy-D-arabino-heptonate 7-phosphate => 3-Dehydroquinate. 2-Dehydro-3-deoxy-D-arabino-heptonate 7-phosphate <=> 3-Dehydroquinate + Orthophosphate (R03083, EC 4.2.3.4). Catalysed by 3-dehydroquinate synthase: C1J05_09375.
(3) 3-Dehydroquinate => 3-Dehydroshikimate. 3-Dehydroquinate <=> 3-Dehydroshikimate + H2O (R03084, EC 4.2.1.10). Catalysed by 3-dehydroquinate dehydratase II: aroQ (C1J05_10150).
(4) 3-Dehydroshikimate => Shikimate. Shikimate + NADP+ <=> 3-Dehydroshikimate + NADPH + H+ (R02413, EC 1.1.1.25). Catalysed by shikimate dehydrogenase: C1J05_20665.
(5) Shikimate => Shikimate 3-phosphate. ATP + Shikimate <=> ADP + Shikimate 3-phosphate (R02412, EC 2.7.1.71). Catalysed by shikimate kinase: C1J05_09370.
(6) Shikimate 3-phosphate => 5-O-(1-Carboxyvinyl)-3-phosphoshikimate. Phosphoenolpyruvate + Shikimate 3-phosphate <=> Orthophosphate + 5-O-(1-Carboxyvinyl)-3-phosphoshikimate (R03460, EC 2.5.1.19). Catalysed by 3-phosphoshikimate 1-carboxyvinyltransferase: aroA (C1J05_03895).
(7) 5-O-(1-Carboxyvinyl)-3-phosphoshikimate => Chorismate. 5-O-(1-Carboxyvinyl)-3-phosphoshikimate <=> Chorismate + Orthophosphate (R01714, EC 4.2.3.5). Catalysed by chorismate synthase: C1J05_19940.

Reaction sequence 4
(1) Chorismate => Anthranilate. Chorismate + Ammonia <=> Anthranilate + Pyruvate + H2O (R00985, EC 4.1.3.27). Catalysed by anthranilate synthase component I: C1J05_15860; anthranilate synthase component II: C1J05_09125. Alternatively: Chorismate + L-Glutamine <=> Anthranilate + Pyruvate + L-Glutamate (R00986, EC 4.1.3.27). Catalysed by anthranilate synthase component I: C1J05_15860; anthranilate synthase component II: C1J05_09125.
(2) Anthranilate => N-(5-Phospho-D-ribosyl)anthranilate. N-(5-Phospho-D-ribosyl)anthranilate + Diphosphate <=> Anthranilate + 5-Phospho-alpha-D-ribose 1-diphosphate (R01073, EC 2.4.2.18). Catalysed by anthranilate phosphoribosyltransferase: trpD (C1J05_09120).
(3) N-(5-Phospho-D-ribosyl)anthranilate <=> 1-(2-Carboxyphenylamino)-1-deoxy-D-ribulose 5-phosphate (R03509, EC 5.3.1.24). Catalysed by phosphoribosylanthranilate isomerase: C1J05_03945.
(4) 1-(2-Carboxyphenylamino)-1-deoxy-D-ribulose 5-phosphate => Indoleglycerol phosphate. 1-(2-Carboxyphenylamino)-1-deoxy-D-ribulose 5-phosphate <=> Indoleglycerol phosphate + CO2 + H2O (R03508, EC 4.1.1.48). Catalysed by indole-3-glycerol phosphate synthase: C1J05_09115.
(5) Indoleglycerol phosphate => L-Tryptophan. L-Serine + Indoleglycerol phosphate <=> L-Tryptophan + D-Glyceraldehyde 3-phosphate + H2O (R02722, EC 4.2.1.20). Catalysed by tryptophan synthase alpha chain: C1J05_04020; tryptophan synthase beta chain: trpB (C1J05_03955).

Reaction sequence 5
(1) L-Glutamate => N-Acetyl-L-glutamate. Acetyl-CoA + L-Glutamate <=> CoA + N-Acetyl-L-glutamate (R00259, EC 2.3.1.1). Catalysed by glutamate N-acetyltransferase / amino-acid N-acetyltransferase: C1J05_20405; N-acetylglutamate synthase: C1J05_19280.
(2) N-Acetyl-L-glutamate => N-Acetyl-L-glutamate 5-phosphate. ATP + N-Acetyl-L-glutamate <=> ADP + N-Acetyl-L-glutamate 5-phosphate (R02649, EC 2.7.2.8). Catalysed by acetylglutamate kinase: argB (C1J05_02530).
(3) N-Acetyl-L-glutamate 5-phosphate => N-Acetyl-L-glutamate 5-semialdehyde. N-Acetyl-L-glutamate 5-semialdehyde + Orthophosphate + NADP+ <=> N-Acetyl-L-glutamate 5-phosphate + NADPH + H+ (R03443, EC 1.2.1.38). Catalysed by N-acetyl-gamma-glutamyl-phosphate reductase: C1J05_09045.
(4) N-Acetyl-L-glutamate 5-semialdehyde => N-Acetylornithine. N-Acetylornithine + 2-Oxoglutarate <=> N-Acetyl-L-glutamate 5-semialdehyde + L-Glutamate (R02283, EC 2.6.1.11). Catalysed by acetylornithine/N-succinyldiaminopimelate aminotransferase: C1J05_16145.
(5) N-Acetylornithine => L-Ornithine. N-Acetylornithine + H2O <=> Acetate + L-Ornithine (R00669, EC 3.5.1.16). Catalysed by acetylornithine deacetylase: argE (C1J05_07240), C1J05_12150, argE (C1J05_13455). Alternatively: N-Acetylornithine + L-Glutamate <=> L-Ornithine + N-Acetyl-L-glutamate (R02282, EC 2.3.1.35). Catalysed by glutamate N-acetyltransferase / amino-acid N-acetyltransferase: C1J05_20405.

Reaction sequence 6
(1) Glycerone phosphate <=> D-Glyceraldehyde 3-phosphate. D-Glyceraldehyde 3-phosphate <=> Glycerone phosphate (R01015, EC 5.3.1.1). Catalysed by triosephosphate isomerase (TIM): C1J05_12910.
(2) D-Glyceraldehyde 3-phosphate <=> 3-Phospho-D-glyceroyl phosphate. D-Glyceraldehyde 3-phosphate + Orthophosphate + NAD+ <=> 3-Phospho-D-glyceroyl phosphate + NADH + H+ (R01061, EC 1.2.1.12). Catalysed by glyceraldehyde 3-phosphate dehydrogenase (phosphorylating): gap (C1J05_07355), gap (C1J05_08965).
(3) 3-Phospho-D-glyceroyl phosphate <=> 3-Phospho-D-glycerate. ATP + 3-Phospho-D-glycerate <=> ADP + 3-Phospho-D-glyceroyl phosphate (R01512, EC 2.7.2.3). Catalysed by phosphoglycerate kinase: pgk (C1J05_08810).
(4) 3-Phospho-D-glycerate <=> 2-Phospho-D-glycerate. 2-Phospho-D-glycerate <=> 3-Phospho-D-glycerate (R01518, EC 5.4.2.12). Catalysed by 2,3-bisphosphoglycerate-independent phosphoglycerate mutase: C1J05_16560.
(5) 2-Phospho-D-glycerate <=> Phosphoenolpyruvate. 2-Phospho-D-glycerate <=> Phosphoenolpyruvate + H2O (R00658, EC 4.2.1.11). Catalysed by enolase 1/2/3: C1J05_12410.
(6) Phosphoenolpyruvate => Pyruvate. ATP + Pyruvate <=> ADP + Phosphoenolpyruvate (R00200, EC 2.7.1.40). Catalysed by pyruvate kinase: pyk (C1J05_01020).

Reaction sequence 7
(1) D-Fructose 6-phosphate + D-Glyceraldehyde 3-phosphate <=> D-Erythrose 4-phosphate + D-Xylulose 5-phosphate (R01067, EC 2.2.1.1). Catalysed by transketolase: tkt (C1J05_08975).
(2) D-Erythrose 4-phosphate + D-Fructose 6-phosphate <=> Sedoheptulose 7-phosphate + D-Glyceraldehyde 3-phosphate. Sedoheptulose 7-phosphate + D-Glyceraldehyde 3-phosphate <=> D-Erythrose 4-phosphate + D-Fructose 6-phosphate (R08575, EC 2.2.1.2). Catalysed by transaldolase: fsa (C1J05_15515).
(3) Sedoheptulose 7-phosphate + D-Glyceraldehyde 3-phosphate <=> D-Ribose 5-phosphate + D-Xylulose 5-phosphate (R01641, EC 2.2.1.1). Catalysed by transketolase: tkt.
(4) D-Xylulose 5-phosphate <=> D-Ribulose 5-phosphate. D-Ribulose 5-phosphate <=> D-Xylulose 5-phosphate (R01529, EC 5.1.3.1). Catalysed by ribulose-phosphate 3-epimerase: C1J05_18915.
(5) D-Ribulose 5-phosphate <=> D-Ribose 5-phosphate. D-Ribose 5-phosphate <=> D-Ribulose 5-phosphate (R01056, EC 5.3.1.6). Catalysed by ribose 5-phosphate isomerase A: C1J05_05520.

Reaction sequence 8
(1) 3-Phospho-D-glycerate <=> 3-Phosphonooxypyruvate. 3-Phospho-D-glycerate + NAD+ <=> 3-Phosphonooxypyruvate + NADH + H+ (R01513, EC 1.1.1.95). Catalysed by D-3-phosphoglycerate dehydrogenase / 2-oxoglutarate reductase: C1J05_21025.
(2) 3-Phosphonooxypyruvate <=> O-Phospho-L-serine. O-Phospho-L-serine + 2-Oxoglutarate <=> 3-Phosphonooxypyruvate + L-Glutamate (R04173, EC 2.6.1.52). Catalysed by phosphoserine aminotransferase: C1J05_21020.
(3) O-Phospho-L-serine => L-Serine. O-Phospho-L-serine + H2O <=> L-Serine + Orthophosphate (R00582, EC 3.1.3.3). Catalysed by phosphoserine phosphatase: serB (C1J05_21015).

Reaction sequence 9
(1) Oxaloacetate + Acetyl-CoA => Citrate. Citrate + CoA <=> Acetyl-CoA + H2O + Oxaloacetate (R00351, EC 2.3.3.1). Catalysed by citrate synthase: gltA (C1J05_09085).
(2) Citrate => Isocitrate. Citrate <=> cis-Aconitate + H2O (R01325, EC 4.2.1.3). Catalysed by aconitate hydratase A / 2-methylisocitrate dehydratase: acnA (C1J05_08495). Then: Isocitrate <=> cis-Aconitate + H2O (R01900, EC 4.2.1.3). Catalysed by aconitate hydratase A / 2-methylisocitrate dehydratase: acnA. Alternatively: Citrate <=> Isocitrate (R01324, EC 4.2.1.3). Catalysed by aconitate hydratase A / 2-methylisocitrate dehydratase: acnA.
(3) Isocitrate => 2-Oxoglutarate. Isocitrate + NADP+ <=> Oxalosuccinate + NADPH + H+ (R01899, EC 1.1.1.42). Catalysed by isocitrate dehydrogenase: C1J05_10480. Then: Oxalosuccinate <=> 2-Oxoglutarate + CO2 (R00268, EC 1.1.1.42). Catalysed by isocitrate dehydrogenase: C1J05_10480. Alternatively: Isocitrate + NADP+ <=> 2-Oxoglutarate + CO2 + NADPH + H+ (R00267, EC 1.1.1.42). Catalysed by isocitrate dehydrogenase: C1J05_10480.

Reaction sequence 10
(1) L-Glutamate => L-Glutamyl 5-phosphate. ATP + L-Glutamate <=> ADP + L-Glutamyl 5-phosphate (R00239, EC 2.7.2.11). Catalysed by glutamate 5-kinase: C1J05_10105.
(2) L-Glutamyl 5-phosphate => L-Glutamate 5-semialdehyde. L-Glutamate 5-semialdehyde + Orthophosphate + NADP+ <=> L-Glutamyl 5-phosphate + NADPH + H+ (R03313, EC 1.2.1.41). Catalysed by glutamate-5-semialdehyde dehydrogenase: C1J05_10110.
(3) L-Glutamate 5-semialdehyde => (S)-1-Pyrroline-5-carboxylate. L-Glutamate 5-semialdehyde <=> (S)-1-Pyrroline-5-carboxylate + H2O (R03314). Non-enzymatic.
(4) (S)-1-Pyrroline-5-carboxylate => L-Proline. L-Proline + NADP+ <=> (S)-1-Pyrroline-5-carboxylate + NADPH + H+ (R01251, EC 1.5.1.2). Catalysed by pyrroline-5-carboxylate reductase: C1J05_16655, C1J05_18780.

Reaction sequence 11
(1) Carbamoyl phosphate + L-Ornithine => L-Citrulline. Carbamoyl phosphate + L-Ornithine <=> Orthophosphate + L-Citrulline (R01398, EC 2.1.3.3). Catalysed by ornithine carbamoyltransferase: argF (C1J05_16140).
(2) L-Citrulline + L-Aspartate => N-(L-Arginino)succinate. ATP + L-Citrulline + L-Aspartate <=> AMP + Diphosphate + N-(L-Arginino)succinate (R01954, EC 6.3.4.5). Catalysed by argininosuccinate synthase: C1J05_20565.
(3) N-(L-Arginino)succinate => L-Arginine + Fumarate. N-(L-Arginino)succinate <=> Fumarate + L-Arginine (R01086, EC 4.3.2.1). Catalysed by argininosuccinate lyase: argH (C1J05_18225).

Reaction sequence 12
(1) L-Serine => O-Acetyl-L-serine. L-Serine + Acetyl-CoA <=> O-Acetyl-L-serine + CoA (R00586, EC 2.3.1.30). Catalysed by serine O-acetyltransferase: cysE (C1J05_08780).
(2) O-Acetyl-L-serine + Hydrogen sulfide => L-Cysteine. O-Acetyl-L-serine + Hydrogen sulfide <=> L-Cysteine + Acetate (R00897, EC 2.5.1.47). Catalysed by cysteine synthase: C1J05_06175, C1J05_10290, C1J05_10840, C1J05_11120, C1J05_12170.

Reaction sequence 13 (genes listed for only part of it)
(1) 5-Phospho-alpha-D-ribose 1-diphosphate => 1-(5-Phospho-D-ribosyl)-ATP. 1-(5-Phospho-D-ribosyl)-ATP + Diphosphate <=> ATP + 5-Phospho-alpha-D-ribose 1-diphosphate (R01071, EC 2.4.2.17). Catalysed by ATP phosphoribosyltransferase: C1J05_16970; ATP phosphoribosyltransferase regulatory subunit: C1J05_16975.
(2) 1-(5-Phospho-D-ribosyl)-ATP => Phosphoribosyl-AMP. 1-(5-Phospho-D-ribosyl)-ATP + H2O <=> Phosphoribosyl-AMP + Diphosphate (R04035, EC 3.6.1.31). Catalysed by phosphoribosyl-ATP pyrophosphohydrolase: C1J05_13905.
(3) Phosphoribosyl-AMP => 5-(5-Phospho-D-ribosylaminoformimino)-1-(5-phosphoribosyl)-imidazole-4-carboxamide. Phosphoribosyl-AMP + H2O <=> 5-(5-Phospho-D-ribosylaminoformimino)-1-(5-phosphoribosyl)-imidazole-4-carboxamide (R04037, EC 3.5.4.19). Catalysed by phosphoribosyl-AMP cyclohydrolase: C1J05_09520.
(4) 5-(5-Phospho-D-ribosylaminoformimino)-1-(5-phosphoribosyl)-imidazole-4-carboxamide <=> N-(5'-Phospho-D-1'-ribulosylformimino)-5-amino-1-(5''-phospho-D-ribosyl)-4-imidazolecarboxamide (R04640, EC 5.3.1.16). Catalysed by phosphoribosylformimino-5-aminoimidazole carboxamide ribotide isomerase: C1J05_08755, C1J05_13890.
(5) N-(5'-Phospho-D-1'-ribulosylformimino)-5-amino-1-(5''-phospho-D-ribosyl)-4-imidazolecarboxamide => D-erythro-1-(Imidazol-4-yl)glycerol 3-phosphate. N-(5'-Phospho-D-1'-ribulosylformimino)-5-amino-1-(5''-phospho-D-ribosyl)-4-imidazolecarboxamide + L-Glutamine <=> D-erythro-1-(Imidazol-4-yl)glycerol 3-phosphate + 1-(5'-Phosphoribosyl)-5-amino-4-imidazolecarboxamide + L-Glutamate (R04558, EC 4.3.2.10). Catalysed by imidazole glycerol-phosphate synthase subunit HisF: C1J05_06030, C1J05_13900; imidazole glycerol-phosphate synthase subunit HisH: C1J05_06035, C1J05_13875.
(6) D-erythro-1-(Imidazol-4-yl)glycerol 3-phosphate => 3-(Imidazol-4-yl)-2-oxopropyl phosphate. D-erythro-1-(Imidazol-4-yl)glycerol 3-phosphate <=> 3-(Imidazol-4-yl)-2-oxopropyl phosphate + H2O (R03457, EC 4.2.1.19). Catalysed by imidazoleglycerol-phosphate dehydratase: C1J05_13870.
(7) 3-(Imidazol-4-yl)-2-oxopropyl phosphate => L-Histidinol phosphate. L-Histidinol phosphate + 2-Oxoglutarate <=> 3-(Imidazol-4-yl)-2-oxopropyl phosphate + L-Glutamate (R03243, EC 2.6.1.9). Catalysed by histidinol-phosphate aminotransferase: C1J05_03520, C1J05_16945, C1J05_19640.
(8) L-Histidinol phosphate => L-Histidinol. Reaction R03013. No gene is listed for this step.
(9) L-Histidinol => L-Histidinal. L-Histidinol + NAD+ <=> L-Histidinal + NADH + H+ (R03012, EC 1.1.1.23). Catalysed by histidinol dehydrogenase: hisD (C1J05_15755).
(10) L-Histidinal => L-Histidine. L-Histidinal + H2O + NAD+ <=> L-Histidine + NADH + H+ (R01163, EC 1.1.1.23). Catalysed by histidinol dehydrogenase: hisD.

Reaction sequence 14 (genes listed for only part of it)
(1) L-Aspartate => 4-Phospho-L-aspartate. Reaction R00480 (C1J05_15115), as in step 1 of reaction sequence 2.
(2) 4-Phospho-L-aspartate => L-Aspartate 4-semialdehyde. Reaction R02291 (C1J05_00185), as in step 2 of reaction sequence 2.
(3) L-Aspartate 4-semialdehyde => L-Homoserine. L-Homoserine + NAD+ <=> L-Aspartate 4-semialdehyde + NADH + H+ (R01773, EC 1.1.1.3). Catalysed by homoserine dehydrogenase: C1J05_14635. Alternatively: L-Homoserine + NADP+ <=> L-Aspartate 4-semialdehyde + NADPH + H+ (R01775, EC 1.1.1.3). Catalysed by homoserine dehydrogenase: C1J05_14635.
(4) L-Homoserine => O-Succinyl-L-homoserine. Succinyl-CoA + L-Homoserine <=> CoA + O-Succinyl-L-homoserine (R01777, EC 2.3.1.46). Catalysed by homoserine O-succinyltransferase/O-acetyltransferase: C1J05_09585.
(5) O-Succinyl-L-homoserine => L-Cystathionine. Reaction R03260. No gene is listed for this step.
(6) From the product of step 3: L-Homoserine => O-Phospho-L-homoserine. Reaction R01771. No gene is listed for this step.
(7) O-Phospho-L-homoserine => L-Cystathionine. Reaction R13363. No gene is listed for this step.
(8) L-Cystathionine => L-Homocysteine. L-Cystathionine + H2O <=> L-Homocysteine + Ammonia + Pyruvate (R01286, EC 4.4.1.13). Catalysed by cysteine-S-conjugate beta-lyase: C1J05_01975.
(9) L-Homocysteine => L-Methionine. 5-Methyltetrahydrofolate + L-Homocysteine <=> Tetrahydrofolate + L-Methionine (R00946, EC 2.1.1.13). Catalysed by 5-methyltetrahydrofolate--homocysteine methyltransferase: C1J05_09925, C1J05_11015.

Reaction sequence 15
(1) Chorismate <=> Prephenate (R01715, EC 5.4.99.5). Catalysed by chorismate mutase: C1J05_01850.
(2) Prephenate => Phenylpyruvate. Prephenate <=> Phenylpyruvate + H2O + CO2 (R01373, EC 4.2.1.51). Catalysed by prephenate dehydratase: C1J05_01205.
(3) Phenylpyruvate => L-Phenylalanine. L-Phenylalanine + 2-Oxoglutarate <=> Phenylpyruvate + L-Glutamate (R00694, EC 2.6.1.1, 2.6.1.9). Catalysed by aspartate aminotransferase: C1J05_05215; aspartate aminotransferase: C1J05_19380; histidinol-phosphate aminotransferase: C1J05_03520, C1J05_16945, C1J05_19640.

Reaction sequence 16 (genes listed for only part of it)
(1) Pyruvate => (R)-2-Methylmalate. Reaction R07399. No gene is listed for this step.
(2) (R)-2-Methylmalate => 2-Methylmaleate. (R)-2-Methylmalate <=> 2-Methylmaleate + H2O (R03896, EC 4.2.1.35). Catalysed by 3-isopropylmalate/(R)-2-methylmalate dehydratase large subunit: leuC (C1J05_00320); 3-isopropylmalate/(R)-2-methylmalate dehydratase small subunit: leuD (C1J05_00310).
(3) 2-Methylmaleate => D-erythro-3-Methylmalate. 2-Methylmaleate + H2O <=> D-erythro-3-Methylmalate (R03898, EC 4.2.1.35). Catalysed by 3-isopropylmalate/(R)-2-methylmalate dehydratase large subunit: leuC; 3-isopropylmalate/(R)-2-methylmalate dehydratase small subunit: leuD.
(4) D-erythro-3-Methylmalate => 2-Oxobutanoate. 2-Oxobutanoate + CO2 + NADH + H+ <=> D-erythro-3-Methylmalate + NAD+ (R00994, EC 1.1.1.85). Catalysed by 3-isopropylmalate dehydrogenase: leuB (C1J05_00295), C1J05_01775.

Further reactions
- N-Acetyl-L-citrulline => L-Citrulline. N-Acetyl-L-citrulline + H2O <=> Acetate + L-Citrulline (R09107, EC 3.5.1.16). Catalysed by acetylornithine deacetylase: argE, C1J05_12150.
- L-Threonine => 2-Oxobutanoate. L-Threonine <=> 2-Oxobutanoate + Ammonia (R00996, EC 4.3.1.19). Catalysed by threonine dehydratase: C1J05_03760, C1J05_06670, C1J05_07230, C1J05_15625, C1J05_20555.
- L-Methionine => S-Adenosyl-L-methionine. Orthophosphate + Diphosphate + S-Adenosyl-L-methionine <=> ATP + L-Methionine + H2O (R00177, EC 2.5.1.6). Catalysed by S-adenosylmethionine synthetase: C1J05_03835.
- L-Arginine => L-Ornithine + Urea. L-Arginine + H2O <=> L-Ornithine + Urea (R00551, EC 3.5.3.1). Catalysed by arginase: rocF (C1J05_09245).
- O-Phospho-L-homoserine => L-Threonine. O-Phospho-L-homoserine + H2O <=> L-Threonine + Orthophosphate (R01466, EC 4.2.3.1). Catalysed by threonine synthase: C1J05_15215.
- D-Fructose 6-phosphate <=> D-Fructose 1,6-bisphosphate. ATP + D-Fructose 6-phosphate <=> ADP + D-Fructose 1,6-bisphosphate (R00756, EC 2.7.1.11). Catalysed by 6-phosphofructokinase 2: C1J05_06300.
- D-Fructose 1,6-bisphosphate <=> D-Glyceraldehyde 3-phosphate. D-Fructose 1,6-bisphosphate <=> Glycerone phosphate + D-Glyceraldehyde 3-phosphate (R01068, EC 4.1.2.13). Catalysed by fructose-bisphosphate aldolase, class I: C1J05_08805.
- Prephenate => 3-(4-Hydroxyphenyl)pyruvate. Prephenate + NAD+ <=> 3-(4-Hydroxyphenyl)pyruvate + CO2 + NADH + H+ (R01728, EC 1.3.1.12). Catalysed by cyclohexadieny/prephenate dehydrogenase: C1J05_16940.
- 3-(4-Hydroxyphenyl)pyruvate => L-Tyrosine. L-Tyrosine + 2-Oxoglutarate <=> 3-(4-Hydroxyphenyl)pyruvate + L-Glutamate (R00734, EC 2.6.1.1, 2.6.1.9). Catalysed by aspartate aminotransferase: C1J05_05215; aspartate aminotransferase: C1J05_19380; histidinol-phosphate aminotransferase: C1J05_03520, C1J05_16945, C1J05_19640.
- L-Arogenate => L-Tyrosine. L-Arogenate + NAD+ <=> L-Tyrosine + CO2 + NADH + H+ (R00732, EC 1.3.1.43). Catalysed by cyclohexadieny/prephenate dehydrogenase: C1J05_16940.
- L-Arogenate => L-Phenylalanine. L-Arogenate <=> L-Phenylalanine + H2O + CO2 (R00691, EC 4.2.1.51). Catalysed by prephenate dehydratase: C1J05_01205.
- D-Ribose 5-phosphate => 5-Phospho-alpha-D-ribose 1-diphosphate. ATP + D-Ribose 5-phosphate <=> AMP + 5-Phospho-alpha-D-ribose 1-diphosphate (R01049, EC 2.7.6.1). Catalysed by ribose-phosphate pyrophosphokinase: C1J05_16835.
- N6-(L-1,3-Dicarboxypropyl)-L-lysine => L-Lysine. N6-(L-1,3-Dicarboxypropyl)-L-lysine + NAD+ + H2O <=> L-Lysine + 2-Oxoglutarate + NADH + H+ (R00715, EC 1.5.1.7). Catalysed by saccharopine dehydrogenase (NAD+, L-lysine forming): C1J05_00895.
- Pyruvate => Oxaloacetate. ATP + Pyruvate + HCO3- <=> ADP + Orthophosphate + Oxaloacetate (R00344, EC 6.4.1.1). Catalysed by pyruvate carboxylase: C1J05_13750.
- 3-Methyl-2-oxobutanoic acid => alpha-Isopropylmalate. alpha-Isopropylmalate + CoA <=> Acetyl-CoA + 3-Methyl-2-oxobutanoic acid + H2O (R01213, EC 2.3.3.13). Catalysed by 2-isopropylmalate synthase: C1J05_09190, C1J05_17660.
- alpha-Isopropylmalate => (2R,3S)-3-Isopropylmalate. (2R,3S)-3-Isopropylmalate <=> alpha-Isopropylmalate (R10170, EC 4.2.1.33). Catalysed by 3-isopropylmalate/(R)-2-methylmalate dehydratase large subunit: leuC; 3-isopropylmalate/(R)-2-methylmalate dehydratase small subunit: leuD.
- (2R,3S)-3-Isopropylmalate => 4-Methyl-2-oxopentanoate. (2R,3S)-3-Isopropylmalate + NAD+ <=> 4-Methyl-2-oxopentanoate + CO2 + NADH + H+ (R10052, EC 1.1.1.85). Catalysed by 3-isopropylmalate dehydrogenase: leuB, C1J05_01775.
- L-Aspartate <=> Oxaloacetate. L-Aspartate + 2-Oxoglutarate <=> Oxaloacetate + L-Glutamate (R00355, EC 2.6.1.1). Catalysed by aspartate aminotransferase: C1J05_05215; aspartate aminotransferase: C1J05_19380.
- L-Glutamate => L-Glutamine. ATP + L-Glutamate + Ammonia <=> ADP + Orthophosphate + L-Glutamine (R00253, EC 6.3.1.2). Catalysed by glutamine synthetase: C1J05_05390, C1J05_05400, glnT (C1J05_06630), C1J05_06825, C1J05_07665, glnA (C1J05_08590).
- L-Glutamine => L-Glutamate. 2 L-Glutamate + NADP+ <=> L-Glutamine + 2-Oxoglutarate + NADPH + H+ (R00114, EC 1.4.1.13). Catalysed by glutamate synthase (NADPH) large chain: C1J05_19790; glutamate synthase (NADPH) small chain: C1J05_19775.
- L-Threonine <=> Glycine. L-Threonine <=> Glycine + Acetaldehyde (R00751, EC 4.1.2.48). Catalysed by threonine aldolase: C1J05_16820.
- Glycine <=> L-Serine. 5,10-Methylenetetrahydrofolate + Glycine + H2O <=> Tetrahydrofolate + L-Serine (R00945, EC 2.1.2.1). Catalysed by glycine hydroxymethyltransferase: glyA (C1J05_16040), C1J05_16905.
- L-Serine => Pyruvate. L-Serine <=> Pyruvate + Ammonia (R00220, EC 4.3.1.17, 4.3.1.19). Catalysed by L-serine dehydratase: C1J05_05510; threonine dehydratase: C1J05_03760, C1J05_06670, C1J05_07230, C1J05_15625, C1J05_20555.
- L-Ornithine => L-Proline. L-Ornithine <=> L-Proline + Ammonia (R00671, EC 4.3.1.12). Catalysed by ornithine cyclodeaminase: C1J05_09240.
- (S)-1-Pyrroline-5-carboxylate => L-Proline. L-Proline + NAD+ <=> (S)-1-Pyrroline-5-carboxylate + NADH + H+ (R01248, EC 1.5.1.2). Catalysed by pyrroline-5-carboxylate reductase: C1J05_16655, C1J05_18780.
- O-Phospho-L-serine => L-Cysteine. O-Phospho-L-serine + Hydrogen sulfide <=> L-Cysteine + Orthophosphate (R07274, EC 2.5.1.47). Catalysed by cysteine synthase: C1J05_06175, C1J05_10290, C1J05_10840, C1J05_11120, C1J05_12170.
- L-Histidinol => L-Histidine. L-Histidinol + 2 NAD+ + H2O <=> L-Histidine + 2 NADH + 2 H+ (R01158, EC 1.1.1.23). Catalysed by histidinol dehydrogenase: hisD.
- L-Leucine <=> 4-Methyl-2-oxopentanoate. L-Leucine + 2-Oxoglutarate <=> 4-Methyl-2-oxopentanoate + L-Glutamate (R01090, EC 2.6.1.42). Catalysed by branched-chain amino acid aminotransferase: C1J05_17940, C1J05_19925, C1J05_20575.

This pathway is Biosynthesis of amino acids - Sulfitobacter sp. JL08.
KEGG pathway suli01230
Class: Pathway map

Modules complete in this genome
- Valine/isoleucine biosynthesis, pyruvate => valine / 2-oxobutanoate => isoleucine (M00019)
- Serine biosynthesis, glycerate-3P => serine (M00020)
- Cysteine biosynthesis, serine => cysteine (M00021)
- Shikimate pathway, phosphoenolpyruvate + erythrose-4P => chorismate (M00022)
- Tryptophan biosynthesis, chorismate => tryptophan (M00023)
- Ornithine biosynthesis, glutamate => ornithine (M00028)
- Citrate cycle, first carbon oxidation, oxaloacetate => 2-oxoglutarate (M00010)
- Glycolysis, core module involving three-carbon compounds (M00002)
- PRPP biosynthesis, ribose-5P => PRPP (M00005)
- Pentose phosphate pathway, non-oxidative phase, fructose-6P => ribose-5P (M00007)
- Proline biosynthesis, glutamate => proline (M00015)
- Lysine biosynthesis, succinyl-DAP pathway, aspartate => lysine (M00016)
- Isoleucine biosynthesis, threonine => 2-oxobutanoate => isoleucine (M00570)
- Leucine biosynthesis, 2-oxoisovalerate => 2-oxoisocaproate (M00432)
- Arginine biosynthesis, ornithine => arginine (M00844)
